Fatty acid synthesis in Enterococcus faecalis UAA906
Subsystem of AGORA2 Enterococcus faecalis UAA906, a genome-scale metabolic model of Enterococcus faecalis UAA906, version 2.01. It holds 109 reactions and 6 genes.

1. 2-methylpropionyl-ACPmalonyl-[acyl-carrier-protein] C-acyltransferase (decarboxylating), EC 2.3.1.41
   2-methylpropionyl-ACP,isobutyryl-ACP + H+ + Malonyl-[acyl-carrier protein] => 4-methyl-3-oxo-pentanoyl-ACP + acyl carrier protein + CO2  (cytosol)
   Genes: SCQ_RS14860 and (SCQ_RS04740 or SCQ_RS14835)

2. 4-methyl-3-oxo-pentanoyl-ACPNADP+ oxidoreductase, EC 1.1.1.100
   4-methyl-3-oxo-pentanoyl-ACP + H+ + NADPH <=> 4-methyl-3-hydroxy-pentanoyl-ACP + NADP+  (cytosol)
   Genes: SCQ_RS14840

3. 3-methylbutanoyl-ACPmalonyl-[acyl-carrier-protein] C-acyltransferase (decarboxylating), EC 2.3.1.41
   3-methylbutanoyl-ACP,isovaleryl-ACP + H+ + Malonyl-[acyl-carrier protein] => 5-methyl-3-oxo-hexanoyl-ACP + acyl carrier protein + CO2  (cytosol)
   Genes: (SCQ_RS04740 or SCQ_RS14835) and SCQ_RS14860

4. 5-methyl-3-oxo-hexanoyl-ACPNADP+ oxidoreductase, EC 1.1.1.100
   5-methyl-3-oxo-hexanoyl-ACP + H+ + NADPH <=> 5-methyl-3-hydroxy-hexanoyl-ACP + NADP+  (cytosol)
   Genes: SCQ_RS14840

5. 5-methyl-3-hydroxy-hexanoyl-ACP hydro-lyase, EC 4.2.1.59
   5-methyl-3-hydroxy-hexanoyl-ACP => 5-methyl-trans-hex-2-enoyl-ACP + H2O  (cytosol)

6. 5-methyl-trans-hex-2-enoyl-ACPNAD+ oxidoreductase (A-specific), EC 1.3.1.9
   5-methyl-trans-hex-2-enoyl-ACP + H+ + NADH => 5-methyl-hexanoyl-ACP + NAD+  (cytosol)
   Genes: SCQ_RS04735

7. 5-methyl-hexanoyl-ACPmalonyl-[acyl-carrier-protein] C-acyltransferase (decarboxylating), EC 2.3.1.41
   5-methyl-hexanoyl-ACP + H+ + Malonyl-[acyl-carrier protein] => 7-methyl-3-oxo-octanoyl-ACP + acyl carrier protein + CO2  (cytosol)
   Genes: SCQ_RS14860 and (SCQ_RS04740 or SCQ_RS14835)

8. 7-methyl-3-oxo-octanoyl-ACPNADP+ oxidoreductase, EC 1.1.1.100
   7-methyl-3-oxo-octanoyl-ACP + H+ + NADPH <=> 7-methyl-3-hydroxy-octanoyl-ACP + NADP+  (cytosol)
   Genes: SCQ_RS14840

9. 7-methyl-3-hydroxy-octanoyl-ACP hydro-lyase, EC 4.2.1.59
   7-methyl-3-hydroxy-octanoyl-ACP => 7-methyl-trans-oct-2-enoyl-ACP + H2O  (cytosol)

10. 7-methyl-trans-oct-2-enoyl-ACPNAD+ oxidoreductase (A-specific), EC 1.3.1.9
   7-methyl-trans-oct-2-enoyl-ACP + H+ + NADH => 7-methyl-octanoyl-ACP + NAD+  (cytosol)
   Genes: SCQ_RS04735

11. 7-methyl-octanoyl-ACPmalonyl-[acyl-carrier-protein] C-acyltransferase (decarboxylating), EC 2.3.1.41
   7-methyl-octanoyl-ACP + H+ + Malonyl-[acyl-carrier protein] => 9-methyl-3-oxo-decanoyl-ACP + acyl carrier protein + CO2  (cytosol)
   Genes: (SCQ_RS14835 or SCQ_RS04740) and SCQ_RS14860

12. 9-methyl-3-oxo-decanoyl-ACPNADP+ oxidoreductase, EC 1.1.1.100
   9-methyl-3-oxo-decanoyl-ACP + H+ + NADPH <=> 9-methyl-3-hydroxy-decanoyl-ACP + NADP+  (cytosol)
   Genes: SCQ_RS14840

13. 9-methyl-3-hydroxy-decanoyl-ACP hydro-lyase, EC 4.2.1.59
   9-methyl-3-hydroxy-decanoyl-ACP => 9-methyl-trans-dec-2-enoyl-ACP + H2O  (cytosol)

14. 9-methyl-trans-dec-2-enoyl-ACPNAD+ oxidoreductase (A-specific), EC 1.3.1.9
   9-methyl-trans-dec-2-enoyl-ACP + H+ + NADH => 9-methyl-decanoyl-ACP + NAD+  (cytosol)
   Genes: SCQ_RS04735

15. 9-methyl-decanoyl-ACPmalonyl-[acyl-carrier-protein] C-acyltransferase (decarboxylating), EC 2.3.1.41
   9-methyl-decanoyl-ACP + H+ + Malonyl-[acyl-carrier protein] => 11-methyl-3-oxo-dodecanoyl-ACP + acyl carrier protein + CO2  (cytosol)
   Genes: SCQ_RS14860 and (SCQ_RS14835 or SCQ_RS04740)

16. 11-methyl-3-oxo-dodecanoyl-ACPNADP+ oxidoreductase, EC 1.1.1.100
   11-methyl-3-oxo-dodecanoyl-ACP + H+ + NADPH <=> 11-methyl-3-hydroxy-dodecanoyl-ACP + NADP+  (cytosol)
   Genes: SCQ_RS14840

17. 11-methyl-3-hydroxy-dodecanoyl-ACP hydro-lyase, EC 4.2.1.59
   11-methyl-3-hydroxy-dodecanoyl-ACP => 11-methyl-trans-dodec-2-enoyl-ACP + H2O  (cytosol)

18. 11-methyl-trans-dodec-2-enoyl-ACPNAD+ oxidoreductase (A-specific), EC 1.3.1.9
   11-methyl-trans-dodec-2-enoyl-ACP + H+ + NADH => 11-methyl-dodecanoyl-ACP + NAD+  (cytosol)
   Genes: SCQ_RS04735

19. 11-methyl-dodecanoyl-ACPmalonyl-[acyl-carrier-protein] C-acyltransferase (decarboxylating), EC 2.3.1.41
   11-methyl-dodecanoyl-ACP + H+ + Malonyl-[acyl-carrier protein] => 13-methyl-3-oxo-tetra-decanoyl-ACP + acyl carrier protein + CO2  (cytosol)
   Genes: SCQ_RS14860 and (SCQ_RS14835 or SCQ_RS04740)

20. 13-methyl-3-oxo-tetra-decanoyl-ACPNADP+ oxidoreductase, EC 1.1.1.100
   13-methyl-3-oxo-tetra-decanoyl-ACP + H+ + NADPH <=> 13-methyl-3-hydroxy-tetra-decanoyl-ACP + NADP+  (cytosol)
   Genes: SCQ_RS14840

21. 13-methyl-3-hydroxy-tetra-decanoyl-ACP hydro-lyase, EC 4.2.1.59
   13-methyl-3-hydroxy-tetra-decanoyl-ACP => 13-methyl-trans-tetra-dec-2-enoyl-ACP + H2O  (cytosol)

22. 13-methyl-trans-tetra-dec-2-enoyl-ACPNAD+ oxidoreductase (A-specific), EC 1.3.1.9
   13-methyl-trans-tetra-dec-2-enoyl-ACP + H+ + NADH => 13-methyl-tetra-decanoyl-ACP + NAD+  (cytosol)
   Genes: SCQ_RS04735

23. 13-methyl-tetra-decanoyl-ACPmalonyl-[acyl-carrier-protein] C-acyltransferase (decarboxylating), EC 2.3.1.41
   13-methyl-tetra-decanoyl-ACP + H+ + Malonyl-[acyl-carrier protein] => 15-methyl-3-oxo-hexa-decanoyl-ACP + acyl carrier protein + CO2  (cytosol)
   Genes: SCQ_RS14860 and (SCQ_RS14835 or SCQ_RS04740)

24. 15-methyl-3-oxo-hexa-decanoyl-ACPNADP+ oxidoreductase, EC 1.1.1.100
   15-methyl-3-oxo-hexa-decanoyl-ACP + H+ + NADPH <=> 15-methyl-3-hydroxy-hexa-decanoyl-ACP + NADP+  (cytosol)
   Genes: SCQ_RS14840

25. 15-methyl-3-hydroxy-hexa-decanoyl-ACP hydro-lyase, EC 4.2.1.59
   15-methyl-3-hydroxy-hexa-decanoyl-ACP => 15-methyl-trans-hexa-dec-2-enoyl-ACP + H2O  (cytosol)

26. 15-methyl-trans-hexa-dec-2-enoyl-ACPNAD+ oxidoreductase (A-specific), EC 1.3.1.9
   15-methyl-trans-hexa-dec-2-enoyl-ACP + H+ + NADH => 15-methyl-hexa-decanoyl-ACP + NAD+  (cytosol)
   Genes: SCQ_RS04735

27. 4-methyl-3-oxo-hexanoyl-ACPmalonyl-[acyl-carrier-protein] C-acyltransferase (decarboxylating), EC 2.3.1.41
   2-methylbutanoyl-ACP,2-methylbutyryl-ACP + H+ + Malonyl-[acyl-carrier protein] => 4-methyl-3-oxo-hexanoyl-ACP + acyl carrier protein + CO2  (cytosol)
   Genes: (SCQ_RS04740 or SCQ_RS14835) and SCQ_RS14860

28. 4-methyl-3-oxo-hexanoyl-ACPNADP+ oxidoreductase, EC 1.1.1.100
   4-methyl-3-oxo-hexanoyl-ACP + H+ + NADPH <=> 4-methyl-3-hydroxy-hexanoyl-ACP + NADP+  (cytosol)
   Genes: SCQ_RS14840

29. 4-methyl-3-hydroxy-hexanoyl-ACP hydro-lyase, EC 4.2.1.59
   4-methyl-3-hydroxy-hexanoyl-ACP => 4-methyl-trans-hex-2-enoyl-ACP + H2O  (cytosol)

30. 4-methyl-trans-hex-2-enoyl-ACPNAD+ oxidoreductase (A-specific), EC 1.3.1.9
   4-methyl-trans-hex-2-enoyl-ACP + H+ + NADH => 4-methyl-hexanoyl-ACP + NAD+  (cytosol)
   Genes: SCQ_RS04735

31. 4-methyl-hexanoyl-ACPmalonyl-[acyl-carrier-protein] C-acyltransferase (decarboxylating), EC 2.3.1.41
   4-methyl-hexanoyl-ACP + H+ + Malonyl-[acyl-carrier protein] => 6-methyl-3-oxo-octanoyl-ACP + acyl carrier protein + CO2  (cytosol)
   Genes: SCQ_RS14860 and (SCQ_RS04740 or SCQ_RS14835)

32. 6-methyl-3-oxo-octanoyl-ACPNADP+ oxidoreductase, EC 1.1.1.100
   6-methyl-3-oxo-octanoyl-ACP + H+ + NADPH <=> 6-methyl-3-hydroxy-octanoyl-ACP + NADP+  (cytosol)
   Genes: SCQ_RS14840

33. 6-methyl-3-hydroxy-octanoyl-ACP hydro-lyase, EC 4.2.1.59
   6-methyl-3-hydroxy-octanoyl-ACP => 6-methyl-trans-oct-2-enoyl-ACP + H2O  (cytosol)

34. 6-methyl-trans-oct-2-enoyl-ACPNAD+ oxidoreductase (A-specific), EC 1.3.1.9
   6-methyl-trans-oct-2-enoyl-ACP + H+ + NADH => 6-methyl-octanoyl-ACP + NAD+  (cytosol)
   Genes: SCQ_RS04735

35. 6-methyl-octanoyl-ACPmalonyl-[acyl-carrier-protein] C-acyltransferase (decarboxylating), EC 2.3.1.41
   6-methyl-octanoyl-ACP + H+ + Malonyl-[acyl-carrier protein] => 8-methyl-3-oxo-decanoyl-ACP + acyl carrier protein + CO2  (cytosol)
   Genes: SCQ_RS14860 and (SCQ_RS14835 or SCQ_RS04740)

36. 8-methyl-3-oxo-decanoyl-ACPNADP+ oxidoreductase, EC 1.1.1.100
   8-methyl-3-oxo-decanoyl-ACP + H+ + NADPH <=> 8-methyl-3-hydroxy-decanoyl-ACP + NADP+  (cytosol)
   Genes: SCQ_RS14840

37. 8-methyl-3-hydroxy-decanoyl-ACP hydro-lyase, EC 4.2.1.59
   8-methyl-3-hydroxy-decanoyl-ACP => 8-methyl-trans-dec-2-enoyl-ACP + H2O  (cytosol)

38. 8-methyl-trans-dec-2-enoyl-ACPNAD+ oxidoreductase (A-specific), EC 1.3.1.9
   8-methyl-trans-dec-2-enoyl-ACP + H+ + NADH => 8-methyl-decanoyl-ACP + NAD+  (cytosol)
   Genes: SCQ_RS04735

39. 8-methyl-decanoyl-ACPmalonyl-[acyl-carrier-protein] C-acyltransferase (decarboxylating), EC 2.3.1.41
   8-methyl-decanoyl-ACP + H+ + Malonyl-[acyl-carrier protein] => 10-methyl-3-oxo-dodecanoyl-ACP + acyl carrier protein + CO2  (cytosol)
   Genes: SCQ_RS14860 and (SCQ_RS14835 or SCQ_RS04740)

40. 10-methyl-3-oxo-dodecanoyl-ACPNADP+ oxidoreductase, EC 1.1.1.100
   10-methyl-3-oxo-dodecanoyl-ACP + H+ + NADPH <=> 10-methyl-3-hydroxy-dodecanoyl-ACP + NADP+  (cytosol)
   Genes: SCQ_RS14840

41. 10-methyl-3-hydroxy-dodecanoyl-ACP hydro-lyase, EC 4.2.1.59
   10-methyl-3-hydroxy-dodecanoyl-ACP => 10-methyl-trans-dodec-2-enoyl-ACP + H2O  (cytosol)

42. 10-methyl-trans-dodec-2-enoyl-ACPNAD+ oxidoreductase (A-specific), EC 1.3.1.9
   10-methyl-trans-dodec-2-enoyl-ACP + H+ + NADH => 10-methyl-dodecanoyl-ACP + NAD+  (cytosol)
   Genes: SCQ_RS04735

43. 10-methyl-dodecanoyl-ACPmalonyl-[acyl-carrier-protein] C-acyltransferase (decarboxylating), EC 2.3.1.41
   10-methyl-dodecanoyl-ACP + H+ + Malonyl-[acyl-carrier protein] => 12-methyl-3-oxo-tetra-decanoyl-ACP + acyl carrier protein + CO2  (cytosol)
   Genes: SCQ_RS14860 and (SCQ_RS04740 or SCQ_RS14835)

44. 12-methyl-3-oxo-tetra-decanoyl-ACPNADP+ oxidoreductase, EC 1.1.1.100
   12-methyl-3-oxo-tetra-decanoyl-ACP + H+ + NADPH <=> 12-methyl-3-hydroxy-tetra-decanoyl-ACP + NADP+  (cytosol)
   Genes: SCQ_RS14840

45. 12-methyl-3-hydroxy-tetra-decanoyl-ACP hydro-lyase, EC 4.2.1.59
   12-methyl-3-hydroxy-tetra-decanoyl-ACP => 12-methyl-trans-tetra-dec-2-enoyl-ACP + H2O  (cytosol)

46. 12-methyl-trans-tetra-dec-2-enoyl-ACPNAD+ oxidoreductase (A-specific), EC 1.3.1.9
   12-methyl-trans-tetra-dec-2-enoyl-ACP + H+ + NADH => 12-methyl-tetra-decanoyl-ACP + NAD+  (cytosol)
   Genes: SCQ_RS04735

47. 12-methyl-tetra-decanoyl-ACPmalonyl-[acyl-carrier-protein] C-acyltransferase (decarboxylating), EC 2.3.1.41
   12-methyl-tetra-decanoyl-ACP + H+ + Malonyl-[acyl-carrier protein] => 14-methyl-3-oxo-hexa-decanoyl-ACP + acyl carrier protein + CO2  (cytosol)
   Genes: (SCQ_RS04740 or SCQ_RS14835) and SCQ_RS14860

48. 14-methyl-3-oxo-hexa-decanoyl-ACPNADP+ oxidoreductase, EC 1.1.1.100
   14-methyl-3-oxo-hexa-decanoyl-ACP + H+ + NADPH <=> 14-methyl-3-hydroxy-hexa-decanoyl-ACP + NADP+  (cytosol)
   Genes: SCQ_RS14840

49. 14-methyl-3-hydroxy-hexa-decanoyl-ACP hydro-lyase, EC 4.2.1.59
   14-methyl-3-hydroxy-hexa-decanoyl-ACP => 14-methyl-trans-hexa-dec-2-enoyl-ACP + H2O  (cytosol)

50. 14-methyl-trans-hexa-dec-2-enoyl-ACPNAD+ oxidoreductase (A-specific), EC 1.3.1.9
   14-methyl-trans-hexa-dec-2-enoyl-ACP + H+ + NADH => 14-methyl-hexa-decanoyl-ACP + NAD+  (cytosol)
   Genes: SCQ_RS04735

51. 10-methyl-trans-undec-2-enoyl-ACPNAD+ oxidoreductase (A-specific), EC 1.3.1.9
   10-methyl-trans-undec-2-enoyl-ACP + H+ + NADH => 10-methyl-undecanoyl-ACP + NAD+  (cytosol)
   Genes: SCQ_RS04735

52. 10-methyl-undecanoyl-ACPmalonyl-[acyl-carrier-protein] C-acyltransferase (decarboxylating), EC 2.3.1.41
   10-methyl-undecanoyl-ACP + H+ + Malonyl-[acyl-carrier protein] => 12-methyl-3-oxo-tridecanoyl-ACP + acyl carrier protein + CO2  (cytosol)
   Genes: (SCQ_RS14835 or SCQ_RS04740) and SCQ_RS14860

53. 12-methyl-3-oxo-tridecanoyl-ACPNADP+ oxidoreductase, EC 1.1.1.100
   12-methyl-3-oxo-tridecanoyl-ACP + H+ + NADPH <=> 12-methyl-3-hydroxy-tridecanoyl-ACP + NADP+  (cytosol)
   Genes: SCQ_RS14840

54. 12-methyl-trans-tridec-2-enoyl-ACPNAD+ oxidoreductase (A-specific), EC 1.3.1.9
   12-methyl-trans-tridec-2-enoyl-ACP + H+ + NADH => 12-methyl-tridecanoyl-ACP + NAD+  (cytosol)
   Genes: SCQ_RS04735

55. 12-methyl-tridecanoyl-ACPmalonyl-[acyl-carrier-protein] C-acyltransferase (decarboxylating), EC 2.3.1.41
   12-methyl-tridecanoyl-ACP + H+ + Malonyl-[acyl-carrier protein] => 14-methyl-3-oxo-pentadecanoyl-ACP + acyl carrier protein + CO2  (cytosol)
   Genes: SCQ_RS14860 and (SCQ_RS04740 or SCQ_RS14835)

56. 14-methyl-3-oxo-pentadecanoyl-ACPNADP+ oxidoreductase, EC 1.1.1.100
   14-methyl-3-oxo-pentadecanoyl-ACP + H+ + NADPH <=> 14-methyl-3-hydroxy-pentadecanoyl-ACP + NADP+  (cytosol)
   Genes: SCQ_RS14840

57. 14-methyl-trans-pentadec-2-enoyl-ACPNAD+ oxidoreductase (A-specific), EC 1.3.1.9
   14-methyl-trans-pentadec-2-enoyl-ACP + H+ + NADH => 14-methyl-pentadecanoyl-ACP + NAD+  (cytosol)
   Genes: SCQ_RS04735

58. 4-methyl-trans-pent-2-enoyl-ACPNAD+ oxidoreductase (A-specific), EC 1.3.1.9
   4-methyl-trans-pent-2-enoyl-ACP + H+ + NADH => 4-methyl-pentanoyl-ACP + NAD+  (cytosol)
   Genes: SCQ_RS04735

59. 4-methyl-pentanoyl-ACPmalonyl-[acyl-carrier-protein] C-acyltransferase (decarboxylating), EC 2.3.1.41
   4-methyl-pentanoyl-ACP + H+ + Malonyl-[acyl-carrier protein] => 6-methyl-3-oxo-heptanoyl-ACP + acyl carrier protein + CO2  (cytosol)
   Genes: SCQ_RS14860 and (SCQ_RS04740 or SCQ_RS14835)

60. 6-methyl-3-oxo-heptanoyl-ACPNADP+ oxidoreductase, EC 1.1.1.100
   6-methyl-3-oxo-heptanoyl-ACP + H+ + NADPH <=> 6-methyl-3-hydroxy-heptanoyl-ACP + NADP+  (cytosol)
   Genes: SCQ_RS14840

61. 6-methyl-trans-hept-2-enoyl-ACPNAD+ oxidoreductase (A-specific), EC 1.3.1.9
   6-methyl-trans-hept-2-enoyl-ACP + H+ + NADH => 6-methyl-heptanoyl-ACP + NAD+  (cytosol)
   Genes: SCQ_RS04735

62. 6-methyl-heptanoyl-ACPmalonyl-[acyl-carrier-protein] C-acyltransferase (decarboxylating), EC 2.3.1.41
   6-methyl-heptanoyl-ACP + H+ + Malonyl-[acyl-carrier protein] => 8-methyl-3-oxo-nonanoyl-ACP + acyl carrier protein + CO2  (cytosol)
   Genes: (SCQ_RS14835 or SCQ_RS04740) and SCQ_RS14860

63. 8-methyl-3-oxo-nonanoyl-ACPNADP+ oxidoreductase, EC 1.1.1.100
   8-methyl-3-oxo-nonanoyl-ACP + H+ + NADPH <=> 8-methyl-3-hydroxy-nonanoyl-ACP + NADP+  (cytosol)
   Genes: SCQ_RS14840

64. 8-methyl-trans-non-2-enoyl-ACPNAD+ oxidoreductase (A-specific), EC 1.3.1.9
   8-methyl-trans-non-2-enoyl-ACP + H+ + NADH => 8-methyl-nonanoyl-ACP + NAD+  (cytosol)
   Genes: SCQ_RS04735

65. 8-methyl-nonanoyl-ACPmalonyl-[acyl-carrier-protein] C-acyltransferase (decarboxylating), EC 2.3.1.41
   8-methyl-nonanoyl-ACP + H+ + Malonyl-[acyl-carrier protein] => 10-methyl-3-oxo-undecanoyl-ACP + acyl carrier protein + CO2  (cytosol)
   Genes: SCQ_RS14860 and (SCQ_RS04740 or SCQ_RS14835)

66. 10-methyl-3-oxo-undecanoyl-ACPNADP+ oxidoreductase, EC 1.1.1.100
   10-methyl-3-oxo-undecanoyl-ACP + H+ + NADPH <=> 10-methyl-3-hydroxy-undecanoyl-ACP + NADP+  (cytosol)
   Genes: SCQ_RS14840

67. Fatty-Acid- Coenzyme A Ligase (Tetradecanoate), EC 6.2.1.3
   ATP + CoA + tetradecanoate (n-C14:0) => AMP + Diphosphate + Tetradecanoyl-CoA (n-C14:0CoA)  (cytosol)
   Genes: SCQ_RS05220

68. C160 Fatty Acid Activation, EC 6.2.1.3
   ATP + CoA + Hexadecanoate (n-C16:0) => AMP + Palmitoyl-CoA (n-C16:0CoA) + Diphosphate  (cytosol)
   Genes: SCQ_RS05220

69. Fatty-Acid- Coenzyme A Ligase (Hexadecenoate)
   ATP + CoA + Hexadecenoate (n-C16:1) <=> AMP + Hexadecenoyl-CoA (n-C16:1CoA) + Diphosphate  (cytosol)
   Genes: SCQ_RS05220

70. C180 Fatty Acid Activation, EC 6.2.1.3
   ATP + CoA + octadecanoate (n-C18:0) => AMP + Diphosphate + Stearoyl-CoA (n-C18:0CoA)  (cytosol)
   Genes: SCQ_RS05220

71. C181 Fatty Acid Activation, EC 6.2.1.3
   ATP + CoA + octadecenoate (n-C18:1) => AMP + Octadecenoyl-CoA (n-C18:1CoA) + Diphosphate  (cytosol)
   Genes: SCQ_RS05220

72. fatty-acid--CoA ligase (ANTEISO15), EC 6.2.1.3
   ATP + CoA + Fatty acid (Anteiso-C15:0) <=> fa4coa,Anteiso-C15:0 CoA Anteisopentadecanoyl-CoA + AMP + Diphosphate  (cytosol)
   Genes: SCQ_RS05220

73. fatty-acid--CoA ligase (ANTEISO17), EC 6.2.1.3
   ATP + CoA + Fatty acid (Anteiso-C17:0) <=> fa12coa,Anteiso-C17:0 CoA Anteisoheptadecanoyl-CoA + AMP + Diphosphate  (cytosol)
   Genes: SCQ_RS05220

74. fatty-acid--CoA ligase (ISO14), EC 6.2.1.3
   ATP + CoA + Fatty acid (Iso-C14:0) <=> AMP + fa1coa,Iso-C14:0 CoA Isotetradecanoyl-CoA + Diphosphate  (cytosol)
   Genes: SCQ_RS05220

75. fatty-acid--CoA ligase (ISO15), EC 6.2.1.3
   ATP + CoA + Fatty acid (Iso-C15:0) <=> AMP + fa3coa,Iso-C15:0 CoA Isopentadecanoyl-CoA + Diphosphate  (cytosol)
   Genes: SCQ_RS05220

76. fatty-acid--CoA ligase (ISO16), EC 6.2.1.3
   ATP + CoA + Fatty acid (iso-C16:0) <=> AMP + fa6coa,Iso-C16:0 CoA Isohexadecanoyl-CoA + Diphosphate  (cytosol)
   Genes: SCQ_RS05220

77. fatty-acid--CoA ligase (ISO17), EC 6.2.1.3
   ATP + CoA + Fatty acid (Iso-C17:0) <=> AMP + fa11coa, Iso-C17:0 CoA Isoheptadecanoyl-CoA + Diphosphate  (cytosol)
   Genes: SCQ_RS05220

78. beta-ketoacyl-ACP synthase, EC 2.3.1.41
   Acetyl-ACP + H+ + Malonyl-[acyl-carrier protein] => acyl carrier protein + Acetoacetyl-ACP + CO2  (cytosol)
   Genes: (SCQ_RS14835 or SCQ_RS04740) and SCQ_RS14860

79. 3-oxoacyl-[acyl-carrier-protein] reductase (n-C4:0), EC 1.1.1.100
   Acetoacetyl-ACP + H+ + NADPH <=> (3R)-3-Hydroxyacyl-[acyl-carrier protein] + NADP+  (cytosol)
   Genes: SCQ_RS14840

80. 3-hydroxyacyl-[acyl-carrier-protein] dehydratase (n-C4:0), EC 4.2.1.59
   (3R)-3-Hydroxyacyl-[acyl-carrier protein] => But-2-enoyl-[acyl-carrier protein] + H2O  (cytosol)

81. enoyl-[acyl-carrier-protein] reductase (NADH) (n-C4:0), EC 1.3.1.9
   But-2-enoyl-[acyl-carrier protein] + H+ + NADH => Butyryl-ACP (n-C4:0ACP) + NAD+  (cytosol)
   Genes: SCQ_RS04735

82. 3-oxoacyl-[acyl-carrier-protein] synthase (n-C6:0), EC 2.3.1.41
   Butyryl-ACP (n-C4:0ACP) + H+ + Malonyl-[acyl-carrier protein] => 3-Oxohexanoyl-[acyl-carrier protein] + acyl carrier protein + CO2  (cytosol)
   Genes: (SCQ_RS14835 or SCQ_RS04740) and SCQ_RS14860

83. 3-oxoacyl-[acyl-carrier-protein] reductase (n-C6:0), EC 1.1.1.100
   3-Oxohexanoyl-[acyl-carrier protein] + H+ + NADPH <=> (R)-3-Hydroxyhexanoyl-[acyl-carrier protein] + NADP+  (cytosol)
   Genes: SCQ_RS14840

84. 3-hydroxyacyl-[acyl-carrier-protein] dehydratase (n-C6:0), EC 4.2.1.59
   (R)-3-Hydroxyhexanoyl-[acyl-carrier protein] => H2O + trans-Hex-2-enoyl-[acyl-carrier protein]  (cytosol)

85. enoyl-[acyl-carrier-protein] reductase (NADH) (n-C6:0), EC 1.3.1.9
   H+ + NADH + trans-Hex-2-enoyl-[acyl-carrier protein] => Hexanoyl-ACP (n-C6:0ACP) + NAD+  (cytosol)
   Genes: SCQ_RS04735

86. 3-oxoacyl-[acyl-carrier-protein] synthase (n-C8:0), EC 2.3.1.41
   H+ + Hexanoyl-ACP (n-C6:0ACP) + Malonyl-[acyl-carrier protein] => 3-Oxooctanoyl-[acyl-carrier protein] + acyl carrier protein + CO2  (cytosol)
   Genes: SCQ_RS14860 and (SCQ_RS04740 or SCQ_RS14835)

87. 3-oxoacyl-[acyl-carrier-protein] reductase (n-C8:0), EC 1.1.1.100
   3-Oxooctanoyl-[acyl-carrier protein] + H+ + NADPH <=> (R)-3-Hydroxyoctanoyl-[acyl-carrier protein] + NADP+  (cytosol)
   Genes: SCQ_RS14840

88. 3-hydroxyacyl-[acyl-carrier-protein] dehydratase (n-C8:0), EC 4.2.1.59
   (R)-3-Hydroxyoctanoyl-[acyl-carrier protein] => H2O + trans-Oct-2-enoyl-[acyl-carrier protein]  (cytosol)

89. enoyl-[acyl-carrier-protein] reductase (NADH) (n-C8:0), EC 1.3.1.9
   H+ + NADH + trans-Oct-2-enoyl-[acyl-carrier protein] => NAD+ + Octanoyl-ACP (n-C8:0ACP)  (cytosol)
   Genes: SCQ_RS04735

90. 3-oxoacyl-[acyl-carrier-protein] synthase (n-C10:0), EC 2.3.1.41
   H+ + Malonyl-[acyl-carrier protein] + Octanoyl-ACP (n-C8:0ACP) => 3-Oxodecanoyl-[acyl-carrier protein] + acyl carrier protein + CO2  (cytosol)
   Genes: SCQ_RS14860 and (SCQ_RS14835 or SCQ_RS04740)

91. 3-oxoacyl-[acyl-carrier-protein] reductase (n-C10:0), EC 1.1.1.100
   3-Oxodecanoyl-[acyl-carrier protein] + H+ + NADPH <=> (R)-3-Hydroxydecanoyl-[acyl-carrier protein] + NADP+  (cytosol)
   Genes: SCQ_RS14840

92. 3-hydroxyacyl-[acyl-carrier-protein] dehydratase (n-C10:0), EC 4.2.1.59
   (R)-3-Hydroxydecanoyl-[acyl-carrier protein] => H2O + trans-Dec-2-enoyl-[acyl-carrier protein]  (cytosol)

93. enoyl-[acyl-carrier-protein] reductase (NADH) (n-C10:0), EC 1.3.1.9
   H+ + NADH + trans-Dec-2-enoyl-[acyl-carrier protein] => Decanoyl-ACP (n-C10:0ACP) + NAD+  (cytosol)
   Genes: SCQ_RS04735

94. 3-oxoacyl-[acyl-carrier-protein] synthase (n-C12:0), EC 2.3.1.41
   Decanoyl-ACP (n-C10:0ACP) + H+ + Malonyl-[acyl-carrier protein] => 3-Oxododecanoyl-[acyl-carrier protein] + acyl carrier protein + CO2  (cytosol)
   Genes: SCQ_RS14860 and (SCQ_RS04740 or SCQ_RS14835)

95. 3-oxoacyl-[acyl-carrier-protein] reductase (n-C12:0), EC 1.1.1.100
   3-Oxododecanoyl-[acyl-carrier protein] + H+ + NADPH <=> (R)-3-Hydroxydodecanoyl-[acyl-carrier protein] + NADP+  (cytosol)
   Genes: SCQ_RS14840

96. 3-hydroxyacyl-[acyl-carrier-protein] dehydratase (n-C12:0), EC 4.2.1.59
   (R)-3-Hydroxydodecanoyl-[acyl-carrier protein] => H2O + trans-Dodec-2-enoyl-[acyl-carrier protein]  (cytosol)

97. enoyl-[acyl-carrier-protein] reductase (NADH) (n-C12:0), EC 1.3.1.9
   H+ + NADH + trans-Dodec-2-enoyl-[acyl-carrier protein] => Dodecanoyl-ACP (n-C12:0ACP) + NAD+  (cytosol)
   Genes: SCQ_RS04735

98. 3-oxoacyl-[acyl-carrier-protein] synthase (n-C14:0), EC 2.3.1.41
   Dodecanoyl-ACP (n-C12:0ACP) + H+ + Malonyl-[acyl-carrier protein] => 3-Oxotetradecanoyl-[acyl-carrier protein] + acyl carrier protein + CO2  (cytosol)
   Genes: (SCQ_RS04740 or SCQ_RS14835) and SCQ_RS14860

99. 3-oxoacyl-[acyl-carrier-protein] reductase (n-C14:0), EC 1.1.1.100
   3-Oxotetradecanoyl-[acyl-carrier protein] + H+ + NADPH <=> (R)-3-Hydroxytetradecanoyl-[acyl-carrier protein] + NADP+  (cytosol)
   Genes: SCQ_RS14840

100. 3-hydroxyacyl-[acyl-carrier-protein] dehydratase (n-C14:0), EC 4.2.1.59
   (R)-3-Hydroxytetradecanoyl-[acyl-carrier protein] => H2O + trans-Tetradec-2-enoyl-[acyl-carrier protein]  (cytosol)

101. enoyl-[acyl-carrier-protein] reductase (NADH) (n-C14:0), EC 1.3.1.9
   H+ + NADH + trans-Tetradec-2-enoyl-[acyl-carrier protein] => Myristoyl-ACP (n-C14:0ACP) + NAD+  (cytosol)
   Genes: SCQ_RS04735

102. 3-oxoacyl-[acyl-carrier-protein] synthase (n-C16:0), EC 2.3.1.41
   H+ + Malonyl-[acyl-carrier protein] + Myristoyl-ACP (n-C14:0ACP) => 3-Oxohexadecanoyl-[acyl-carrier protein] + acyl carrier protein + CO2  (cytosol)
   Genes: (SCQ_RS04740 or SCQ_RS14835) and SCQ_RS14860

103. 3-oxoacyl-[acyl-carrier-protein] reductase (n-C16:0), EC 1.1.1.100
   3-Oxohexadecanoyl-[acyl-carrier protein] + H+ + NADPH <=> R-3-hydroxypalmitoyl-[acyl-carrier protein] + NADP+  (cytosol)
   Genes: SCQ_RS14840

104. 3-hydroxyacyl-[acyl-carrier-protein] dehydratase (n-C16:0), EC 4.2.1.59
   R-3-hydroxypalmitoyl-[acyl-carrier protein] => H2O + trans-Hexadec-2-enoyl-[acyl-carrier protein]  (cytosol)

105. enoyl-[acyl-carrier-protein] reductase (NADH) (n-C16:0), EC 1.3.1.9
   H+ + NADH + trans-Hexadec-2-enoyl-[acyl-carrier protein] => NAD+ + Palmitoyl-ACP (n-C16:0ACP)  (cytosol)
   Genes: SCQ_RS04735

106. 3-oxoacyl-[acyl-carrier-protein] synthase (n-C18:0), EC 2.3.1.41
   H+ + Malonyl-[acyl-carrier protein] + Palmitoyl-ACP (n-C16:0ACP) => 3-Oxooctadecanoyl-[acyl-carrier protein] + acyl carrier protein + CO2  (cytosol)
   Genes: (SCQ_RS04740 or SCQ_RS14835) and SCQ_RS14860

107. 3-oxoacyl-[acyl-carrier-protein] reductase (n-C18:0), EC 1.1.1.100
   3-Oxooctadecanoyl-[acyl-carrier protein] + H+ + NADPH <=> (R)-3-Hydroxyoctadecanoyl-[acyl-carrier protein] + NADP+  (cytosol)
   Genes: SCQ_RS14840

108. 3-hydroxyacyl-[acyl-carrier-protein] dehydratase (n-C18:0), EC 4.2.1.59
   (R)-3-Hydroxyoctadecanoyl-[acyl-carrier protein] => H2O + trans-octadec-2-enoyl-[acyl-carrier protein]  (cytosol)

109. enoyl-[acyl-carrier-protein] reductase (NADH) (n-C18:0), EC 1.3.1.9
   H+ + NADH + trans-octadec-2-enoyl-[acyl-carrier protein] => NAD+ + Octadecanoyl-ACP (n-C18:0ACP)  (cytosol)
   Genes: SCQ_RS04735